Gut microbiome atlas model msp_0963c: Nicotinate and nicotinamide metabolism
Organism: Campylobacter hominis (metagenomic species pangenome msp_0963c)
13 reactions.
The model file names no subsystems; reactions are grouped by the subsystem or pathway that their identifiers have in BiGG, VMH, KEGG or MetaCyc, so a group may be only a fragment of its pathway.

1. NAD+ phosphohydrolase (rxn00076), EC 3.6.1.22, 3.6.1.9
   H2O + NAD => AMP + Nicotinamide ribonucleotide  (cytosol)

2. ATP:nicotinamide-nucleotide adenylyltransferase (rxn00105), EC 2.7.7.1, 2.7.7.18
   ATP + Nicotinamide ribonucleotide <=> NAD + PPi  (cytosol)

3. Nicotinamide-D-ribonucleotide amidohydrolase (rxn01669), EC 3.5.1.42
   H2O + Nicotinamide ribonucleotide => NH3 + Nicotinate ribonucleotide  (cytosol)

4. Nicotinate D-ribonucleotide:pyrophosphate phosphoribosyltransferase (rxn01265), EC 2.4.2.11
   PPi + Nicotinate ribonucleotide <=> H+ + PRPP + Niacin  (cytosol)

5. ATP:nicotinamide-nucleotide adenylyltransferase (rxn02155), EC 2.7.7.1, 2.7.7.18
   ATP + Nicotinate ribonucleotide <=> PPi + Deamido-NAD  (cytosol)

6. Deamino-NAD+:ammonia ligase (AMP-forming) (rxn00138), EC 6.3.1.5
   ATP + NH3 + Deamido-NAD => NAD + PPi + AMP  (cytosol)

7. Deamino-NAD+ nucleotidohydrolase (rxn02154), EC 3.6.1.9, 3.6.1.22
   H2O + Deamido-NAD => AMP + Nicotinate ribonucleotide  (cytosol)

8. Nicotinate D-ribonucleotide phosphohydrolase (rxn02400), EC 3.1.3.5
   H2O + Nicotinate ribonucleotide => Phosphate + H+ + Nicotinate D-ribonucleoside  (cytosol)

9. Nicotinamide ribonucleotide phosphohydrolase (rxn01670), EC 3.1.3.5
   H2O + Nicotinamide ribonucleotide => Phosphate + H+ + N-Ribosylnicotinamide  (cytosol)

10. N-Ribosylnicotinamide:orthophosphate ribosyltransferase (rxn01646), EC 2.4.2.1
   Phosphate + N-Ribosylnicotinamide <=> Nicotinamide + Ribose 1-phosphate  (cytosol)

11. Nicotinamide amidohydrolase (rxn00938), EC 3.5.1.19
   H2O + Nicotinamide => NH3 + Niacin  (cytosol)

12. ATP:N-ribosylnicotinamide 5'-phosphotransferase (rxn01671), EC 2.7.1.22
   ATP + N-Ribosylnicotinamide => ADP + Nicotinamide ribonucleotide  (cytosol)

13. ATP:NAD+ 2'-phosphotransferase (rxn00077), EC 2.7.1.23
   ATP + NAD => NADP + ADP  (cytosol)